Metabolic pathways - Cryptococcus decagattii (part 7 of 8)
KEGG pathway cdec01100
Organism: Cryptococcus decagattii (Eukaryotes > Fungi > Basidiomycetes > Tremellomycetes)
Derived from the reference map by orthology, which does not show that the pathway is active here.

## Further reactions
4-Guanidinobutanamide <=> 4-Guanidinobutanoate. 4-Guanidinobutanamide + H2O <=> 4-Guanidinobutanoate + Ammonia (R03180, EC 3.5.1.4). Catalysed by amidase: IAS62_004542, IAS62_005946.
D-Arginine <=> 5-Guanidino-2-oxopentanoate. D-Arginine + H2O + Oxygen <=> 5-Guanidino-2-oxopentanoate + Ammonia + Hydrogen peroxide (R02923, EC 1.4.3.3). Catalysed by D-amino-acid oxidase: IAS62_003902, IAS62_004707, IAS62_005408.
Pyridoxal phosphate <=> Pyridoxamine phosphate. Pyridoxamine phosphate + H2O + Oxygen <=> Pyridoxal phosphate + Ammonia + Hydrogen peroxide (R00277, EC 1.4.3.5). Catalysed by pyridoxamine 5'-phosphate oxidase: IAS62_005262, IAS62_005667.
Pyridoxamine phosphate <=> Pyridoxamine. ATP + Pyridoxamine <=> ADP + Pyridoxamine phosphate (R02493, EC 2.7.1.35). Catalysed by pyridoxine kinase: IAS62_000573.
Pyridoxamine phosphate <=> Pyridoxamine. Pyridoxamine + Orthophosphate <=> Pyridoxamine phosphate + H2O (R02494, EC 3.1.3.74). Catalysed by pyridoxal phosphate phosphatase PHOSPHO2: IAS62_002473.
D-Gluconic acid <=> D-Glucono-1,5-lactone. D-Glucono-1,5-lactone + H2O <=> D-Gluconic acid (R01519, EC 3.1.1.17). Catalysed by gluconolactonase: IAS62_005267.
D-Gluconic acid <=> 6-Phospho-D-gluconate. ATP + D-Gluconic acid <=> ADP + 6-Phospho-D-gluconate (R01737, EC 2.7.1.12). Catalysed by gluconokinase: IAS62_000876 (89987652).
2-Dehydro-3-deoxy-D-gluconate <=> (4S)-4,6-Dihydroxy-2,5-dioxohexanoate. 2-Dehydro-3-deoxy-D-gluconate + NAD+ <=> (4S)-4,6-Dihydroxy-2,5-dioxohexanoate + NADH + H+ (R01542, EC 1.1.1.127). Catalysed by 2-dehydro-3-deoxy-D-gluconate 5-dehydrogenase: IAS62_003601 (89990373).
O-Phospho-L-serine <=> L-Cysteine. O-Phospho-L-serine + Hydrogen sulfide <=> L-Cysteine + Orthophosphate (R07274, EC 2.5.1.47). Catalysed by cysteine synthase: IAS62_000743, IAS62_005503.
Thiamine <=> 5-(2-Hydroxyethyl)-4-methylthiazole + 4-Amino-5-hydroxymethyl-2-methylpyrimidine. Thiamine + H2O <=> 4-Amino-5-hydroxymethyl-2-methylpyrimidine + 5-(2-Hydroxyethyl)-4-methylthiazole + H+ (R02133, EC 3.5.99.2). Catalysed by hydroxymethylpyrimidine/phosphomethylpyrimidine kinase / thiaminase: IAS62_005436.
4-Amino-5-aminomethyl-2-methylpyrimidine <=> 4-Amino-5-hydroxymethyl-2-methylpyrimidine. 4-Amino-5-aminomethyl-2-methylpyrimidine + H2O <=> 4-Amino-5-hydroxymethyl-2-methylpyrimidine + Ammonia (R09993, EC 3.5.99.2). Catalysed by hydroxymethylpyrimidine/phosphomethylpyrimidine kinase / thiaminase: IAS62_005436.
Tryptamine <=> Indole-3-acetaldehyde. Tryptamine + H2O + Oxygen <=> Indole-3-acetaldehyde + Ammonia + Hydrogen peroxide (R02173, EC 1.4.3.4). Catalysed by monoamine oxidase: IAS62_000744.
Androstenedione <=> 5alpha-Androstane-3,17-dione. 5alpha-Androstane-3,17-dione + NADP+ <=> Androstenedione + NADPH + H+ (R10242, EC 1.3.1.22). Catalysed by 3-oxo-5-alpha-steroid 4-dehydrogenase 1: IAS62_003358.
Estrone <=> Estradiol-17beta. Estradiol-17beta + NAD+ <=> Estrone + NADH + H+ (R02352, EC 1.1.1.62). Catalysed by 17beta-estradiol 17-dehydrogenase / very-long-chain 3-oxoacyl-CoA reductase: IAS62_006129 (89992898).
Estriol <=> 16alpha-Hydroxyestrone. Estriol + NAD+ <=> 16alpha-Hydroxyestrone + NADH + H+ (R04681, EC 1.1.1.62). Catalysed by 17beta-estradiol 17-dehydrogenase / very-long-chain 3-oxoacyl-CoA reductase: IAS62_006129.
Estriol <=> 16alpha-Hydroxyestrone. Estriol + NADP+ <=> 16alpha-Hydroxyestrone + NADPH + H+ (R04682, EC 1.1.1.62). Catalysed by 17beta-estradiol 17-dehydrogenase / very-long-chain 3-oxoacyl-CoA reductase: IAS62_006129.
Estrone <=> Estradiol-17beta. Estradiol-17beta + NADP+ <=> Estrone + NADPH + H+ (R02353, EC 1.1.1.62). Catalysed by 17beta-estradiol 17-dehydrogenase / very-long-chain 3-oxoacyl-CoA reductase: IAS62_006129.
Thymidine <=> dTMP. dTMP + H2O <=> Thymidine + Orthophosphate (R01569, EC 3.1.3.5, 3.1.3.89). Catalysed by 5'-nucleotidase: IAS62_004126; 5'-deoxynucleotidase: IAS62_000179.
8-Amino-7-oxononanoate <=> 7,8-Diaminononanoate. Spermidine + 8-Amino-7-oxononanoate <=> N-(3-Aminopropyl)-4-aminobutanal + 7,8-Diaminononanoate (R13517, EC 2.6.1.127). Catalysed by bifunctional dethiobiotin synthetase / spermidine---8-amino-7-oxononanoate transaminase: IAS62_003112.
7,8-Diaminononanoate <=> 8-Amino-7-(carboxyamino)nonanoate. 7,8-Diaminononanoate + CO2 <=> 8-Amino-7-(carboxyamino)nonanoate (R12933, EC 6.3.3.3). Catalysed by bifunctional dethiobiotin synthetase / spermidine---8-amino-7-oxononanoate transaminase: IAS62_003112.
Biotin <=> Biotinyl-5'-AMP. ATP + Biotin <=> Diphosphate + Biotinyl-5'-AMP (R01074, EC 6.3.4.10, 6.3.4.11, 6.3.4.15, 6.3.4.9). Catalysed by biotin---protein ligase: IAS62_001471 (89988246).
Biotinyl-5'-AMP <=> Holo-[carboxylase]. Biotinyl-5'-AMP + Apo-[carboxylase] <=> AMP + Holo-[carboxylase] (R05145, EC 6.3.4.10, 6.3.4.11, 6.3.4.15, 6.3.4.9). Catalysed by biotin---protein ligase: IAS62_001471.
Urea <=> HCO3-. Urea + 2 H2O <=> HCO3- + 2 Ammonia (R13420, EC 3.5.1.5). Catalysed by urease: IAS62_005577 (89992347).
Starch <=> alpha-D-Glucose. Starch + H2O <=> D-Glucose + Starch (R01790, EC 3.2.1.3). Catalysed by glucoamylase: IAS62_004462.
Starch <=> Dextrin. Starch <=> Dextrin + Maltose (R02112, EC 3.2.1.1). Catalysed by alpha-amylase: IAS62_002999 (89989772), IAS62_003607 (89990379), IAS62_004382 (89991154), IAS62_005007 (89991778), IAS62_006617 (89993385).
Maltodextrin <=> Maltose. Maltodextrin + H2O <=> Maltose (R11262, EC 3.2.1.1). Catalysed by alpha-amylase: IAS62_002999, IAS62_003607, IAS62_004382, IAS62_005007, IAS62_006617.
Maltose <=> D-Glucose. Maltose + H2O <=> 2 D-Glucose (R00028, EC 3.2.1.20). Catalysed by alpha-glucosidase: IAS62_003788, IAS62_005640.
Tetrahydrobiopterin <=> 7,8-Dihydrobiopterin. Tetrahydrobiopterin + NADP+ <=> 7,8-Dihydrobiopterin + NADPH + H+ (R11765, EC 1.5.1.3). Catalysed by dihydrofolate reductase: IAS62_005279.
Naringenin <=> Naringenin 7-O-beta-D-glucoside. Naringenin 7-O-beta-D-glucoside + H2O <=> Naringenin + beta-D-Glucose (R13081, EC 3.2.1.21). Catalysed by beta-glucosidase: IAS62_001288, IAS62_005738, IAS62_006200.
Tyramine <=> 4-Hydroxyphenylacetaldehyde. Tyramine + H2O + Oxygen <=> 4-Hydroxyphenylacetaldehyde + Ammonia + Hydrogen peroxide (R02382, EC 1.4.3.21, 1.4.3.4). Catalysed by monoamine oxidase: IAS62_000744; primary-amine oxidase: IAS62_000656.
Very-long-chain acyl-CoA <=> Very-long-chain trans-2,3-dehydroacyl-CoA. Very-long-chain acyl-CoA + NADP+ <=> Very-long-chain trans-2,3-dehydroacyl-CoA + NADPH + H+ (R10828, EC 1.3.1.93). Catalysed by very-long-chain enoyl-CoA reductase: IAS62_004547 (89991319).
1,3-Diaminopropane <=> 3-Aminopropanal. 1,3-Diaminopropane + Oxygen + H2O <=> 3-Aminopropanal + Ammonia + Hydrogen peroxide (R03139, EC 1.4.3.21). Catalysed by primary-amine oxidase: IAS62_000656.
(S)-4-Hydroxymandelonitrile <=> Dhurrin. Dhurrin + H2O <=> (S)-4-Hydroxymandelonitrile + beta-D-Glucose (R10035, EC 3.2.1.21). Catalysed by beta-glucosidase: IAS62_001288, IAS62_005738, IAS62_006200.
Sphinganine <=> Sphinganine 1-phosphate. ATP + Sphinganine <=> ADP + Sphinganine 1-phosphate (R02976, EC 2.7.1.91). Catalysed by sphingosine kinase: IAS62_000373.
Sphinganine 1-phosphate <=> Ethanolamine phosphate. Sphinganine 1-phosphate <=> Ethanolamine phosphate + Hexadecanal (R02464, EC 4.1.2.27). Catalysed by sphinganine-1-phosphate aldolase: IAS62_005716.
Sphinganine <=> Dihydroceramide. Dihydroceramide + H2O <=> Fatty acid + Sphinganine (R06518, EC 3.5.1.23). Catalysed by dihydroceramidase: IAS62_000493 (89987269).
Dihydroceramide <=> Phytoceramide. Dihydroceramide + 2 Ferrocytochrome b5 + Oxygen + 2 H+ <=> Phytoceramide + 2 Ferricytochrome b5 + H2O (R06526, EC 1.14.18.5). Catalysed by sphinganine C4-monooxygenase: IAS62_002084 (89988858).
Sphinganine <=> Sphinganine 1-phosphate. Sphinganine 1-phosphate + H2O <=> Sphinganine + Orthophosphate (R06520, EC 3.1.3.4, 3.1.3.-). Catalysed by dihydrosphingosine 1-phosphate phosphatase: IAS62_004015 (89990787).
Sphinganine <=> Phytosphingosine. Sphinganine + 2 Ferrocytochrome b5 + Oxygen + 2 H+ <=> Phytosphingosine + 2 Ferricytochrome b5 + H2O (R06525, EC 1.14.18.5). Catalysed by sphinganine C4-monooxygenase: IAS62_002084.
Phytosphingosine <=> Phytoceramide. C26-CoA + Phytosphingosine <=> CoA + Phytoceramide (R06527, EC 2.3.1.297). Catalysed by very-long-chain ceramide synthase: IAS62_003136, IAS62_003138, IAS62_004279, IAS62_004280.
N-Acylsphingosine <=> Sphingomyelin. Sphingomyelin + H2O <=> N-Acylsphingosine + Choline phosphate (R02541, EC 3.1.4.12). Catalysed by sphingomyelin phosphodiesterase: IAS62_005748 (89992517); sphingomyelin phosphodiesterase 2: IAS62_001845 (89988619).
Reduced FMN <=> Prenylated FMNH2. Dimethylallyl phosphate + Reduced FMN <=> Prenylated FMNH2 + Orthophosphate (R11225, EC 2.5.1.129). Catalysed by flavin prenyltransferase: IAS62_002632.
S-(Hydroxymethyl)glutathione <=> S-Formylglutathione. S-(Hydroxymethyl)glutathione + NAD+ <=> S-Formylglutathione + NADH + H+ (R06983, EC 1.1.1.284). Catalysed by S-(hydroxymethyl)glutathione dehydrogenase / alcohol dehydrogenase: IAS62_005830.
S-Formylglutathione <=> Formate. S-Formylglutathione + H2O <=> Formate + Glutathione (R00527, EC 3.1.2.12). Catalysed by S-formylglutathione hydrolase: IAS62_005828 (89992597).
Dopamine <=> 3,4-Dihydroxyphenylacetaldehyde. Dopamine + H2O + Oxygen <=> 3,4-Dihydroxyphenylacetaldehyde + Ammonia + Hydrogen peroxide (R04300, EC 1.4.3.21, 1.4.3.4). Catalysed by monoamine oxidase: IAS62_000744; primary-amine oxidase: IAS62_000656.
3-Methoxytyramine <=> 3-Methoxy-4-hydroxyphenylacetaldehyde. 3-Methoxytyramine + H2O + Oxygen <=> 3-Methoxy-4-hydroxyphenylacetaldehyde + Hydrogen peroxide + Ammonia (R04890, EC 1.4.3.4). Catalysed by monoamine oxidase: IAS62_000744.
5-Oxoproline <=> L-Glutamate. ATP + 5-Oxoproline + 2 H2O <=> ADP + Orthophosphate + L-Glutamate (R00251, EC 3.5.2.9). Catalysed by 5-oxoprolinase (ATP-hydrolysing): IAS62_001272 (89988047).
Propanoate <=> Propanoyl-CoA. ATP + Propanoate + CoA <=> AMP + Diphosphate + Propanoyl-CoA (R00925, EC 6.2.1.1). Catalysed by acetyl-CoA synthetase: IAS62_001634.
Propanoate <=> Propanoyl phosphate. ATP + Propanoate <=> ADP + Propanoyl phosphate (R01353, EC 2.7.2.1). Catalysed by acetate kinase: IAS62_006330.
D-Tagatose 6-phosphate <=> D-Tagatose 1,6-bisphosphate. D-Tagatose 6-phosphate + ATP <=> D-Tagatose 1,6-bisphosphate + ADP (R03236, EC 2.7.1.11). Catalysed by 6-phosphofructokinase 1: IAS62_000113.
D-Tagatose 6-phosphate <=> D-Tagatose 1,6-bisphosphate. CTP + D-Tagatose 6-phosphate <=> CDP + D-Tagatose 1,6-bisphosphate (R03237, EC 2.7.1.11). Catalysed by 6-phosphofructokinase 1: IAS62_000113.
D-Tagatose 6-phosphate <=> D-Tagatose 1,6-bisphosphate. UTP + D-Tagatose 6-phosphate <=> UDP + D-Tagatose 1,6-bisphosphate (R03238, EC 2.7.1.11). Catalysed by 6-phosphofructokinase 1: IAS62_000113.
D-Tagatose 6-phosphate <=> D-Tagatose 1,6-bisphosphate. ITP + D-Tagatose 6-phosphate <=> IDP + D-Tagatose 1,6-bisphosphate (R03239, EC 2.7.1.11). Catalysed by 6-phosphofructokinase 1: IAS62_000113.
myo-Inositol 4-phosphate <=> myo-Inositol. myo-Inositol 4-phosphate + H2O <=> myo-Inositol + Orthophosphate (R01186, EC 3.1.3.25). Catalysed by myo-inositol-1(or 4)-monophosphatase: IAS62_001226, IAS62_002887.
D-myo-Inositol 1,4,5-trisphosphate <=> 1D-myo-Inositol 1,4,5,6-tetrakisphosphate. ATP + D-myo-Inositol 1,4,5-trisphosphate <=> ADP + 1D-myo-Inositol 1,4,5,6-tetrakisphosphate (R05800, EC 2.7.1.151). Catalysed by inositol-polyphosphate multikinase: IAS62_005965.
1D-myo-Inositol 1,4,5,6-tetrakisphosphate <=> 1D-myo-Inositol 1,3,4,5,6-pentakisphosphate. ATP + 1D-myo-Inositol 1,4,5,6-tetrakisphosphate <=> ADP + 1D-myo-Inositol 1,3,4,5,6-pentakisphosphate (R05801, EC 2.7.1.151). Catalysed by inositol-polyphosphate multikinase: IAS62_005965.
Glycerone <=> Glycerol. Glycerol + NADP+ <=> Glycerone + NADPH + H+ (R01039, EC 1.1.1.156). Catalysed by glycerol 2-dehydrogenase (NADP+): IAS62_000278 (89987054), IAS62_004653 (89991425).
4-Aminobutyraldehyde <=> 4-Aminobutanoate. 4-Aminobutyraldehyde + NADP+ + H2O <=> 4-Aminobutanoate + NADPH + H+ (R01986, EC 1.2.1.3). Catalysed by aldehyde dehydrogenase (NAD+): IAS62_000463, IAS62_000657, IAS62_004114, IAS62_006263; aldehyde dehydrogenase family 7 member A1: IAS62_001698.
4-Aminobutyraldehyde <=> 4-Aminobutanoate. 4-Aminobutyraldehyde + NAD+ + H2O <=> 4-Aminobutanoate + NADH + H+ (R02549, EC 1.2.1.3). Catalysed by aldehyde dehydrogenase (NAD+): IAS62_000463, IAS62_000657, IAS62_004114, IAS62_006263; aldehyde dehydrogenase family 7 member A1: IAS62_001698.
N-Methylputrescine <=> 1-Methylpyrrolinium. N-Methylputrescine + Oxygen + H+ <=> 1-Methylpyrrolinium + Hydrogen peroxide + Ammonia (R04027, EC 1.4.3.21). Catalysed by primary-amine oxidase: IAS62_000656.
5-Hydroxy-L-tryptophan <=> 5-Hydroxy-N-formylkynurenine. 5-Hydroxy-L-tryptophan + Oxygen <=> 5-Hydroxy-N-formylkynurenine (R02702, EC 1.13.11.52). Catalysed by indoleamine 2,3-dioxygenase: IAS62_001050.
L-Noradrenaline <=> 3,4-Dihydroxymandelaldehyde. L-Noradrenaline + H2O + Oxygen <=> 3,4-Dihydroxymandelaldehyde + Ammonia + Hydrogen peroxide (R02532, EC 1.4.3.4). Catalysed by monoamine oxidase: IAS62_000744.
3,4-Dihydroxymandelaldehyde <=> L-Adrenaline. L-Adrenaline + H2O + Oxygen <=> 3,4-Dihydroxymandelaldehyde + Methylamine + Hydrogen peroxide (R02919, EC 1.4.3.4). Catalysed by monoamine oxidase: IAS62_000744.
L-Metanephrine <=> 3-Methoxy-4-hydroxyphenylglycolaldehyde. L-Metanephrine + H2O + Oxygen <=> 3-Methoxy-4-hydroxyphenylglycolaldehyde + Hydrogen peroxide + Methylamine (R04894, EC 1.4.3.4). Catalysed by monoamine oxidase: IAS62_000744.
3,4-Dihydroxymandelaldehyde <=> 3,4-Dihydroxyphenylethyleneglycol. 3,4-Dihydroxyphenylethyleneglycol + NAD+ <=> 3,4-Dihydroxymandelaldehyde + NADH + H+ (R04880, EC 1.1.1.1). Catalysed by S-(hydroxymethyl)glutathione dehydrogenase / alcohol dehydrogenase: IAS62_005830; alcohol dehydrogenase, propanol-preferring: IAS62_002615, IAS62_004664.
L-Normetanephrine <=> 3-Methoxy-4-hydroxyphenylglycolaldehyde. L-Normetanephrine + H2O + Oxygen <=> 3-Methoxy-4-hydroxyphenylglycolaldehyde + Ammonia + Hydrogen peroxide (R04893, EC 1.4.3.4). Catalysed by monoamine oxidase: IAS62_000744.
Creatinine <=> N-Methylhydantoin. Creatinine + H2O <=> N-Methylhydantoin + Ammonia (R02922, EC 3.5.4.21). Catalysed by cytosine/creatinine deaminase: IAS62_001825.
L-Glutamate 5-semialdehyde <=> L-Glutamate. L-Glutamate 5-semialdehyde + NAD+ + H2O <=> L-Glutamate + NADH + H+ (R00245, EC 1.2.1.88). Catalysed by 1-pyrroline-5-carboxylate dehydrogenase: IAS62_005514.
3'-Phosphoadenylyl sulfate <=> Adenylyl sulfate. 3'-Phosphoadenylyl sulfate + H2O <=> Adenylyl sulfate + Orthophosphate (R00508, EC 3.1.3.7). Catalysed by 3'(2'), 5'-bisphosphate nucleotidase: IAS62_003389 (89990161).
Raffinose <=> Melibiose. Raffinose + H2O <=> Melibiose + D-Fructose (R02410, EC 3.2.1.26). Catalysed by beta-fructofuranosidase: IAS62_004743.
Stachyose <=> D-Gal alpha 1->6D-Gal alpha 1->6D-Glucose. Stachyose + H2O <=> D-Gal alpha 1->6D-Gal alpha 1->6D-Glucose + D-Fructose (R03635, EC 3.2.1.26). Catalysed by beta-fructofuranosidase: IAS62_004743.
1-Alkyl-2-acylglycerol <=> 1-Alkyl-2-acylglycerophosphoethanolamine. CDP-ethanolamine + 1-Alkyl-2-acylglycerol <=> CMP + 1-Alkyl-2-acylglycerophosphoethanolamine (R06364, EC 2.7.8.1). Catalysed by ethanolaminephosphotransferase: IAS62_004195.
sn-Glycerol 3-phosphate <=> Glycerone phosphate. sn-Glycerol 3-phosphate + NAD+ <=> Glycerone phosphate + NADH + H+ (R00842, EC 1.1.1.8). Catalysed by glycerol-3-phosphate dehydrogenase (NAD+): IAS62_001292 (89988067), IAS62_003608 (89990380).
sn-Glycerol 3-phosphate <=> Glycerol. ATP + Glycerol <=> ADP + sn-Glycerol 3-phosphate (R00847, EC 2.7.1.30). Catalysed by glycerol kinase: IAS62_000384 (89987160).
sn-Glycerol 3-phosphate <=> Glycerone phosphate. sn-Glycerol 3-phosphate + FAD <=> Glycerone phosphate + FADH2 (R00848, EC 1.1.5.3). Catalysed by glycerol-3-phosphate dehydrogenase: IAS62_001100 (89987875), IAS62_001101 (89987876).
2-Acetyl-1-alkyl-sn-glycero-3-phosphocholine <=> 1-Organyl-2-lyso-sn-glycero-3-phosphocholine. Acetyl-CoA + 1-Organyl-2-lyso-sn-glycero-3-phosphocholine <=> CoA + 2-Acetyl-1-alkyl-sn-glycero-3-phosphocholine (R03437, EC 2.3.1.67). Catalysed by lysophospholipid acyltransferase: IAS62_003370.
2-Acetyl-1-alkyl-sn-glycero-3-phosphocholine <=> 1-Organyl-2-lyso-sn-glycero-3-phosphocholine. 2-Acetyl-1-alkyl-sn-glycero-3-phosphocholine + H2O <=> 1-Organyl-2-lyso-sn-glycero-3-phosphocholine + Acetate (R04452, EC 3.1.1.47). Catalysed by platelet-activating factor acetylhydrolase: IAS62_002658 (89989431); platelet-activating factor acetylhydrolase IB subunit alpha: IAS62_000406 (89987182).
1,2-Diacyl-sn-glycerol <=> Triacylglycerol. Phospholipid + 1,2-Diacyl-sn-glycerol <=> Lysophospholipid + Triacylglycerol (R05333, EC 2.3.1.158). Catalysed by phospholipid:diacylglycerol acyltransferase: IAS62_000619 (89987395).
1,2-Diacyl-sn-glycerol <=> Phosphatidate. CTP + 1,2-Diacyl-sn-glycerol <=> CDP + Phosphatidate (R09944, EC 2.7.1.174). Catalysed by diacylglycerol kinase (CTP): IAS62_001578 (89988353).
N-Acetyl-D-glucosamine 6-phosphate <=> D-Glucosamine 6-phosphate. N-Acetyl-D-glucosamine 6-phosphate + H2O <=> D-Glucosamine 6-phosphate + Acetate (R02059, EC 3.5.1.25). Catalysed by N-acetylglucosamine-6-phosphate deacetylase: IAS62_005809 (89992578).
cis-4-Hydroxy-D-proline <=> 1-Pyrroline-4-hydroxy-2-carboxylate. cis-4-Hydroxy-D-proline + Oxygen <=> 1-Pyrroline-4-hydroxy-2-carboxylate + Hydrogen peroxide (R04221, EC 1.4.3.3). Catalysed by D-amino-acid oxidase: IAS62_003902, IAS62_004707, IAS62_005408.
3-(Methylthio)propanoate <=> 1,2-Dihydroxy-5-(methylthio)pent-1-en-3-one. 1,2-Dihydroxy-5-(methylthio)pent-1-en-3-one + Oxygen <=> 3-(Methylthio)propanoate + Formate + CO (R07363, EC 1.13.11.53). Catalysed by 1,2-dihydroxy-3-keto-5-methylthiopentene dioxygenase: IAS62_005380.
Phytic acid <=> 1-Diphosinositol pentakisphosphate. ATP + Phytic acid <=> ADP + 1-Diphosinositol pentakisphosphate (R05799, EC 2.7.4.24). Catalysed by inositol-hexakisphosphate/diphosphoinositol-pentakisphosphate 1-kinase: IAS62_004354 (89991126).
1-Diphosinositol pentakisphosphate <=> 1D-myo-Inositol 1,5-bis(diphosphate) 2,3,4,6-tetrakisphosphate. ATP + 1-Diphosinositol pentakisphosphate <=> ADP + 1D-myo-Inositol 1,5-bis(diphosphate) 2,3,4,6-tetrakisphosphate (R10548, EC 2.7.4.21). Catalysed by inositol-hexakisphosphate 5-kinase: IAS62_001020 (89987795).
Phytic acid <=> 5-PP-InsP5. ATP + Phytic acid <=> ADP + 5-PP-InsP5 (R09087, EC 2.7.4.21). Catalysed by inositol-hexakisphosphate 5-kinase: IAS62_001020.
5-PP-InsP5 <=> 1D-myo-Inositol 1,5-bis(diphosphate) 2,3,4,6-tetrakisphosphate. ATP + 5-PP-InsP5 <=> ADP + 1D-myo-Inositol 1,5-bis(diphosphate) 2,3,4,6-tetrakisphosphate (R08964, EC 2.7.4.24). Catalysed by inositol-hexakisphosphate/diphosphoinositol-pentakisphosphate 1-kinase: IAS62_004354.
Globotriaosylceramide <=> Globoside. H2O + Globoside <=> N-Acetyl-D-galactosamine + Globotriaosylceramide (R05963, EC 3.2.1.52). Catalysed by hexosaminidase: IAS62_004086.
GM3 <=> GM2. GM2 + H2O <=> GM3 + N-Acetyl-D-galactosamine (R06004, EC 3.2.1.52). Catalysed by hexosaminidase: IAS62_004086.
Pectate <=> D-Galacturonate. Pectate + H2O <=> D-Galacturonate + Pectate (R01982, EC 3.2.1.67). Catalysed by galacturan 1,4-alpha-galacturonidase: IAS62_001279.
Phosphatidylethanolamine <=> Phosphatidate. Phosphatidylethanolamine + H2O <=> Ethanolamine + Phosphatidate (R02051, EC 3.1.4.4). Catalysed by phospholipase D1/2: IAS62_004580, IAS62_005135.
CDP-diacylglycerol <=> Phosphatidylglycerophosphate. CDP-diacylglycerol + sn-Glycerol 3-phosphate <=> CMP + Phosphatidylglycerophosphate (R01801, EC 2.7.8.5). Catalysed by CDP-diacylglycerol---glycerol-3-phosphate 3-phosphatidyltransferase: IAS62_001073 (89987848).
CDP-diacylglycerol + Phosphatidylglycerol <=> Cardiolipin. Phosphatidylglycerol + CDP-diacylglycerol <=> Cardiolipin + CMP (R02030, EC 2.7.8.41). Catalysed by cardiolipin synthase (CMP-forming): IAS62_005879 (89992648).
D-Glucose 6-phosphate <=> D-Glucose. ATP + D-Glucose <=> ADP + D-Glucose 6-phosphate (R00299, EC 2.7.1.1). Catalysed by hexokinase: IAS62_003320, IAS62_005630.
D-Glucose 6-phosphate <=> D-Fructose 6-phosphate (R00771, EC 5.3.1.9). Catalysed by glucose-6-phosphate isomerase: IAS62_002165.
D-Glucose 6-phosphate <=> 1D-myo-Inositol 3-phosphate (R07324, EC 5.5.1.4). Catalysed by myo-inositol-1-phosphate synthase: IAS62_001497 (89988272).
D-Ornithine <=> 5-Amino-2-oxopentanoic acid. D-Ornithine + H2O + Oxygen <=> 5-Amino-2-oxopentanoic acid + Ammonia + Hydrogen peroxide (R02457, EC 1.4.3.3). Catalysed by D-amino-acid oxidase: IAS62_003902, IAS62_004707, IAS62_005408.
D-Ornithine <=> D-Arginine. D-Arginine + H2O <=> D-Ornithine + Urea (R02458, EC 3.5.3.10). Catalysed by guanidinobutyrase / D-arginase: IAS62_000306 (89987082).
Lactosylceramide sulfate <=> Gangliotriaosylceramide-II3 sulfate. Gangliotriaosylceramide-II3 sulfate + H2O <=> Lactosylceramide sulfate + N-Acetyl-D-galactosamine (R12963, EC 3.2.1.52). Catalysed by hexosaminidase: IAS62_004086.
Glutathione <=> Cys-Gly. Glutathione + H2O <=> Cys-Gly + L-Glutamate (R00494, EC 3.4.19.13). Catalysed by gamma-glutamyltranspeptidase / glutathione hydrolase: IAS62_001029 (89987804), IAS62_003015 (89989788); gamma-glutamyltranspeptidase / glutathione hydrolase / leukotriene-C4 hydrolase: IAS62_000507 (89987283).
Cys-Gly <=> Glycine + L-Cysteine. Cys-Gly + H2O <=> L-Cysteine + Glycine (R00899, EC 3.4.13.-). Catalysed by Cys-Gly metallodipeptidase DUG1: IAS62_003550 (89990322).
Glutathione <=> (5-L-Glutamyl)-L-amino acid. Glutathione + L-Amino acid <=> Cys-Gly + (5-L-Glutamyl)-L-amino acid (R01262, EC 2.3.2.2). Catalysed by gamma-glutamyltranspeptidase / glutathione hydrolase: IAS62_001029, IAS62_003015; gamma-glutamyltranspeptidase / glutathione hydrolase / leukotriene-C4 hydrolase: IAS62_000507.
R-S-Glutathione <=> R-S-Cysteinylglycine. R-S-Glutathione + H2O <=> R-S-Cysteinylglycine + L-Glutamate (R03916, EC 2.3.2.2). Catalysed by gamma-glutamyltranspeptidase / glutathione hydrolase: IAS62_001029, IAS62_003015; gamma-glutamyltranspeptidase / glutathione hydrolase / leukotriene-C4 hydrolase: IAS62_000507.
R-S-Cysteinylglycine <=> S-Substituted L-cysteine. R-S-Cysteinylglycine + H2O <=> S-Substituted L-cysteine + Glycine (R04951, EC 3.4.13.-). Catalysed by Cys-Gly metallodipeptidase DUG1: IAS62_003550.
Glutathione disulfide <=> Glutathione. 2 Glutathione + NADP+ <=> Glutathione disulfide + NADPH + H+ (R00115, EC 1.8.1.7). Catalysed by glutathione reductase (NADPH): IAS62_004572 (89991344).
Glutathione <=> 5-Oxoproline + Cys-Gly. Glutathione <=> Cys-Gly + 5-Oxoproline (R11861, EC 4.3.2.7). Catalysed by glutathione-specific gamma-glutamylcyclotransferase: IAS62_001533 (89988308).
Glutathione disulfide <=> Glutathione. 2 Glutathione + ROOH <=> Glutathione disulfide + H2O + ROH (R12578, EC 1.11.1.27). Catalysed by glutaredoxin/glutathione-dependent peroxiredoxin: IAS62_004748 (89991519).
Dolichyl diphosphate <=> Dolichyl phosphate. Dolichyl diphosphate + H2O <=> Dolichyl phosphate + Orthophosphate (R01004, EC 3.6.1.43). Catalysed by dolichyldiphosphatase: IAS62_000906 (89987681).
Pyridoxal <=> Pyridoxal phosphate. Pyridoxal phosphate + H2O <=> Pyridoxal + Orthophosphate (R00173, EC 3.1.3.74). Catalysed by pyridoxal phosphate phosphatase PHOSPHO2: IAS62_002473.
P1,P3-Bis(5'-adenosyl) triphosphate <=> ADP. P1,P3-Bis(5'-adenosyl) triphosphate + H2O <=> ADP + AMP (R00187, EC 3.6.1.29). Catalysed by bis(5'-adenosyl)-triphosphatase: IAS62_005574 (89992344).
4-Hydroxy-2-oxoglutarate <=> Glyoxylate. 4-Hydroxy-2-oxoglutarate <=> Pyruvate + Glyoxylate (R00470, EC 4.1.3.16). Catalysed by 4-hydroxy-2-oxoglutarate aldolase: IAS62_001133.
L-Asparagine <=> L-Aspartate. ATP + L-Aspartate + L-Glutamine + H2O <=> AMP + Diphosphate + L-Asparagine + L-Glutamate (R00578, EC 6.3.5.4). Catalysed by asparagine synthase (glutamine-hydrolysing): IAS62_005683 (89992453).
ITP <=> IMP. ITP + H2O <=> IMP + Diphosphate (R00720, EC 3.6.1.66). Catalysed by XTP/dITP diphosphohydrolase: IAS62_003411.
ITP <=> IDP. ATP + IDP <=> ADP + ITP (R00722, EC 2.7.4.6). Catalysed by nucleoside-diphosphate kinase: IAS62_000018, IAS62_004464.
Ethanol <=> Acetaldehyde. Ethanol + NADP+ <=> Acetaldehyde + NADPH + H+ (R00746, EC 1.1.1.2). Catalysed by alcohol dehydrogenase (NADP+): IAS62_001015, IAS62_005020.
Ethanol <=> Acetaldehyde. Ethanol + NAD+ <=> Acetaldehyde + NADH + H+ (R00754, EC 1.1.1.1). Catalysed by S-(hydroxymethyl)glutathione dehydrogenase / alcohol dehydrogenase: IAS62_005830; alcohol dehydrogenase, propanol-preferring: IAS62_002615, IAS62_004664.
2-(alpha-Hydroxyethyl)thiamine diphosphate <=> Acetaldehyde. Acetaldehyde + Thiamin diphosphate <=> 2-(alpha-Hydroxyethyl)thiamine diphosphate (R00755, EC 4.1.1.1). Catalysed by pyruvate decarboxylase: IAS62_000098 (89986874).
D-Sorbitol <=> D-Fructose. D-Sorbitol + NAD+ <=> D-Fructose + NADH + H+ (R00875, EC 1.1.1.14). Catalysed by L-iditol 2-dehydrogenase: IAS62_000114.
Dolichyl phosphate D-mannose <=> GDP-mannose + Dolichyl phosphate. GDP-mannose + Dolichyl phosphate <=> GDP + Dolichyl phosphate D-mannose (R01009, EC 2.4.1.83). Catalysed by dolichol phosphate-mannose biosynthesis regulatory protein: IAS62_000015; dolichol-phosphate mannosyltransferase subunit 3: IAS62_002016 (89988790).
ADP-ribose <=> D-Ribose 5-phosphate. ADP-ribose + H2O <=> AMP + D-Ribose 5-phosphate (R01054, EC 3.6.1.13, 3.6.1.-). Catalysed by ADP-ribose diphosphatase: IAS62_000933 (89987708).
2-Oxosuccinamate <=> Oxaloacetate. 2-Oxosuccinamate + H2O <=> Oxaloacetate + Ammonia (R00348, EC 3.5.1.3). Catalysed by omega-amidase: IAS62_001000.
Acyl-[acyl-carrier protein] <=> trans-2,3-Dehydroacyl-[acyl-carrier protein]. Acyl-[acyl-carrier protein] + NADP+ <=> trans-2,3-Dehydroacyl-[acyl-carrier protein] + NADPH + H+ (R01404, EC 1.3.1.10, 1.3.1.104). Catalysed by fatty acid synthase subunit beta, fungi type: IAS62_004293.
5-Methylcytosine <=> Thymine. 5-Methylcytosine + H2O <=> Thymine + Ammonia (R01411, EC 3.5.4.1). Catalysed by cytosine/creatinine deaminase: IAS62_001825.
D-Xylonate <=> 2-Dehydro-3-deoxy-D-xylonate. D-Xylonate <=> 2-Dehydro-3-deoxy-D-xylonate + H2O (R02429, EC 4.2.1.82). Catalysed by xylonate dehydratase: IAS62_004198 (89990970).
D-Arabinono-1,4-lactone <=> D-Arabinose. D-Arabinose + NAD+ <=> D-Arabinono-1,4-lactone + NADH + H+ (R01574, EC 1.1.1.116). Catalysed by D-arabinose 1-dehydrogenase: IAS62_002366 (89989139).
D-Xylose <=> D-Xylonolactone. D-Xylose + NADP+ <=> D-Xylonolactone + NADPH + H+ (R01430, EC 1.1.1.179). Catalysed by D-xylose 1-dehydrogenase (NADP+, D-xylono-1,5-lactone-forming): IAS62_004248 (89991020).
Deoxycytidine <=> dCMP. dCMP + H2O <=> Deoxycytidine + Orthophosphate (R01664, EC 3.1.3.5, 3.1.3.89). Catalysed by 5'-nucleotidase: IAS62_004126; 5'-deoxynucleotidase: IAS62_000179.
Pyridoxal <=> Pyridoxine. Pyridoxine + NADP+ <=> Pyridoxal + NADPH + H+ (R01708, EC 1.1.1.65). Catalysed by pyridoxine 4-dehydrogenase: IAS62_003622 (89990394), IAS62_005583 (89992353).
Pyridoxal <=> Pyridoxamine. Pyridoxamine + H2O + Oxygen <=> Pyridoxal + Ammonia + Hydrogen peroxide (R01710, EC 1.4.3.5). Catalysed by pyridoxamine 5'-phosphate oxidase: IAS62_005262, IAS62_005667.
Pyridoxal <=> Pyridoxine. Pyridoxine + Oxygen <=> Pyridoxal + Hydrogen peroxide (R01711, EC 1.4.3.5). Catalysed by pyridoxamine 5'-phosphate oxidase: IAS62_005262, IAS62_005667.
(R)-S-Lactoylglutathione <=> (R)-Lactate. (R)-S-Lactoylglutathione + H2O <=> Glutathione + (R)-Lactate (R01736, EC 3.1.2.6). Catalysed by hydroxyacylglutathione hydrolase: IAS62_000413 (89987189).
O-Acetyl-L-homoserine <=> L-Homoserine. Acetyl-CoA + L-Homoserine <=> CoA + O-Acetyl-L-homoserine (R01776, EC 2.3.1.31). Catalysed by homoserine O-acetyltransferase/O-succinyltransferase: IAS62_000648.
D-Glucosamine <=> D-Glucosamine 6-phosphate. ATP + D-Glucosamine <=> ADP + D-Glucosamine 6-phosphate (R01961, EC 2.7.1.1). Catalysed by hexokinase: IAS62_003320, IAS62_005630.
O-Acetyl-L-homoserine <=> L-Homocysteine. O-Acetyl-L-homoserine + Thiosulfate + Thioredoxin + H+ <=> L-Homocysteine + Sulfite + Thioredoxin disulfide + Acetate (R02026). Catalysed by cystathionine gamma-synthase: IAS62_001429.
Imidazole-4-acetaldehyde <=> Imidazole-4-acetate. Imidazole-4-acetaldehyde + NAD+ + H2O <=> Imidazole-4-acetate + NADH + H+ (R04065, EC 1.2.1.3). Catalysed by aldehyde dehydrogenase (NAD+): IAS62_000463, IAS62_000657, IAS62_004114, IAS62_006263; aldehyde dehydrogenase family 7 member A1: IAS62_001698.
N-Methylhistamine <=> Methylimidazole acetaldehyde. N-Methylhistamine + H2O + Oxygen <=> Methylimidazole acetaldehyde + Ammonia + Hydrogen peroxide (R04674, EC 1.4.3.4). Catalysed by monoamine oxidase: IAS62_000744.
5alpha-Pregnane-3,20-dione <=> Progesterone. 5alpha-Pregnane-3,20-dione + NADP+ <=> Progesterone + NADPH + H+ (R02208, EC 1.3.1.22). Catalysed by 3-oxo-5-alpha-steroid 4-dehydrogenase 1: IAS62_003358.
Nicotinamide-beta-riboside <=> Nicotinamide D-ribonucleotide. Nicotinamide D-ribonucleotide + H2O <=> Nicotinamide-beta-riboside + Orthophosphate (R02323, EC 3.1.3.5). Catalysed by 5'-nucleotidase: IAS62_004126.
Nicotinamide D-ribonucleotide <=> NAD+. NAD+ + H2O <=> AMP + Nicotinamide D-ribonucleotide (R00103, EC 3.6.1.22). Catalysed by NAD+ diphosphatase: IAS62_002755.
Nicotinamide D-ribonucleotide <=> NAD+. ATP + Nicotinamide D-ribonucleotide <=> Diphosphate + NAD+ (R00137, EC 2.7.7.1, 2.7.7.18). Catalysed by nicotinamide mononucleotide adenylyltransferase: IAS62_003751; nicotinamide-nucleotide adenylyltransferase: IAS62_004599.
Nicotinamide-beta-riboside <=> Nicotinamide D-ribonucleotide. ATP + Nicotinamide-beta-riboside <=> ADP + Nicotinamide D-ribonucleotide (R02324, EC 2.7.1.22). Catalysed by nicotinamide/nicotinate riboside kinase: IAS62_006083.
L-Rhamnofuranose <=> L-Rhamnono-1,4-lactone. L-Rhamnofuranose + NAD+ <=> L-Rhamnono-1,4-lactone + NADH + H+ (R03942, EC 1.1.1.173). Catalysed by L-rhamnose 1-dehydrogenase: IAS62_002340 (89989114).
